One subsystem of AGORA 1.03 Slackia exigua ATCC 700122, a genome-scale metabolic model of Slackia exigua ATCC 700122: 5 reactions and 8 genes.

1. N-acetylglutamate synthase, EC 2.3.1.1
   Acetyl-CoA + L-glutamate(1-) -> N-acetyl-L-glutamate(2-) + CoA + H+  (cytosol)
   Genes: 649764.3.peg.1719

2. N-acetyl-g-glutamyl-phosphate reductase, EC 1.2.1.38
   2-acetamido-5-oxopentanoate + NADP+ + phosphate <-> N-acetyl-L-gamma-glutamyl phosphate(3-) + H+ + NADPH  (cytosol)
   Genes: 649764.3.peg.1718

3. L-Glutamate 5-Semialdehyde Dehydratase (Spontaneous)
   L-Glutamate 5-semialdehyde -> 1-Pyrroline-5-carboxylate + H2O + H+  (cytosol)
   Genes: unknown gene

4. ornithine carbamoyltransferase, EC 2.1.3.3
   Carbamoyl phosphate + Ornithine <-> L-citrulline + H+ + phosphate  (cytosol)
   Genes: g.2778.peg.1503 or g.2778.peg.203 or g.2778.peg.985 or g.2778.peg.818

5. Ornithine Decarboxylase, EC 4.1.1.17
   H+ + Ornithine -> CO2 + Putrescine  (cytosol)
   Genes: g.2778.peg.1066 or g.2778.peg.107

Subsystem: Urea cycle